One subsystem of AGORA2 Escherichia coli DH1, a genome-scale metabolic model of Escherichia coli DH1, version 2.01: 14 reactions and 23 genes.

1. Erythrose 4-phosphate dehydrogenase, EC 1.2.1.72
   D-Erythrose 4-phosphate + H2O + NAD+ ⇌ 4-Phospho-D-erythronate + 2 H+ + NADH  (cytosol)
   Genes: (ECDH1ME8569_RS07275 or ECDH1ME8569_RS07270 or ECDH1ME8569_RS07280 or ECDH1ME8569_RS09160) or (ECDH1ME8569_RS15035 or WP_000218480.1)

2. Erythronate 4-phosphate (4per) dehydrogenase, EC 1.1.1.290
   4-Phospho-D-erythronate + NAD+ ⇌ H+ + NADH + 2-Oxo-3-hydroxy-4-phosphobutanoate  (cytosol)
   Genes: 536056.3.1404_3.peg

3. O-Phospho-4-hydroxy-L-threonine:2-oxoglutarate aminotransferase, EC 2.6.1.52
   L-glutamate + 2-Oxo-3-hydroxy-4-phosphobutanoate ⇌ 2-Oxoglutarate + O-Phospho-4-hydroxy-L-threonine  (cytosol)
   Genes: 536056.3.2889.peg

4. 4-Hydroxy-L-threonine synthase, EC 4.2.3.1
   H2O + O-Phospho-4-hydroxy-L-threonine → 4-Hydroxy-L-threonine + phosphate  (cytosol)
   Genes: WP_000781074.1 or ECDH1ME8569_RS00020

5. NAD-dependent threonine 4-phosphate dehydrogenase, EC 1.1.1.262
   NAD+ + O-Phospho-4-hydroxy-L-threonine ⇌ 2-Amino-3-oxo-4-phosphonooxybutyrate + H+ + NADH  (cytosol)
   Genes: 536056.3.3751_6.peg

6. 4-hydroxythreonine-4-phosphate dehydrogenase, EC 1.1.1.262
   2-Amino-3-oxo-4-phosphonooxybutyrate + H+ → 3-Amino-2-oxopropyl phosphate + CO2  (cytosol)
   Genes: ECDH1ME8569_RS00270 or WP_000241277.1

7. pyridoxine 5-phosphate synthase, EC 2.6.99.2
   3-Amino-2-oxopropyl phosphate + 1-deoxy-D-xylulose 5-phosphate → 2 H2O + H+ + Pyridoxine 5-phosphate + phosphate  (cytosol)
   Genes: 536056.3.1161.peg

8. Pyridoxine 5-Phosphate Oxidase, EC 1.4.3.5
   O2 + Pyridoxine 5-phosphate → Hydrogen peroxide + Pyridoxal 5-phosphate  (cytosol)
   Genes: 536056.3.2116.peg

9. pyridoxine 5-phosphate oxidase (anaerboic, EC 1.4.3.5
   NAD+ + Pyridoxine 5-phosphate → H+ + NADH + Pyridoxal 5-phosphate  (cytosol)

10. 4-(phosphonooxy)threonine:NAD oxidoreductase
   NAD+ + O-Phospho-4-hydroxy-L-threonine ⇌ 3-Amino-2-oxopropyl phosphate + CO2 + NADH  (cytosol)
   Genes: ECDH1ME8569_RS00270 or WP_000241277.1

11. Pyridoxamine Kinase, EC 2.7.1.35
   ATP + Pyridoxamine → ADP + H+ + Pyridoxamine 5-phosphate  (cytosol)
   Genes: (ECDH1ME8569_RS12485 or WP_000789751.1 or ECDH1ME8569_RS08410) or (ECDH1ME8569_RS00015 or WP_000241662.1)

12. Pyridoxamine 5-Phosphate Oxidase, EC 1.4.3.5
   H2O + O2 + Pyridoxamine 5-phosphate → Hydrogen peroxide + Ammonium + Pyridoxal 5-phosphate  (cytosol)
   Genes: ECDH1ME8569_RS08420

13. Pyridoxal Kinase, EC 2.7.1.35
   ATP + Pyridoxal → ADP + H+ + Pyridoxal 5-phosphate  (cytosol)
   Genes: 536056.3.1308_11.peg or 536056.3.2118_11.peg

14. Pyridoxine Kinase, EC 2.7.1.35
   ATP + Pyridoxine → ADP + H+ + Pyridoxine 5-phosphate  (cytosol)
   Genes: (ECDH1ME8569_RS08410 or ECDH1ME8569_RS12485 or WP_000789751.1) or (WP_000241662.1 or ECDH1ME8569_RS00015)

Subsystem: Vitamin B6 metabolism